KBase model GCF_000300005.1: Naphthalene degradation
Organism: Alloalcanivorax dieselolei B5
3 reactions and 1 gene.
The model file names no subsystems; reactions are grouped by the subsystem or pathway that their identifiers have in BiGG, VMH, KEGG or MetaCyc, so a group may be only a fragment of its pathway.

1. salicylate,NADH:oxygen oxidoreductase (1-hydroxylating,decarboxylating) (rxn04724_c0), EC 1.14.13.1
   NADH + O2 + 2 H+ + 3-Methylsalicylate → H2O + NAD + CO2 + 3-Methylcatechol  (cytosol)
   Genes: B5T_RS11325

2. salicylate,NADH:oxygen oxidoreductase (1-hydroxylating,decarboxylating) (rxn04748_c0), EC 1.14.13.1
   NADH + O2 + 2 H+ + m-Cresotic acid → H2O + NAD + CO2 + 4-Methylcatechol  (cytosol)
   Genes: B5T_RS11325

3. salicylate,NADH:oxygen oxidoreductase (1-hydroxylating,decarboxylating) (rxn04745_c0), EC 1.14.13.1
   NADH + O2 + 2 H+ + 4-Hydroxymethylsalicylate → H2O + NAD + CO2 + 4-Hydroxymethylcatechol  (cytosol)
   Genes: B5T_RS11325